Path2Models BMID000000142331: Lipoic acid metabolism
Organism: Candidatus Portiera aleyrodidarum BT-QVLC
2 reactions and 1 gene.
The model assigns no subsystems; reactions are grouped by the KEGG pathway of their KEGG reaction, so a group may be only a fragment of its pathway. Arrows are two-way because the pipeline did not curate directions.

1. octanoyl-[acp]:sulfur sulfurtransferase (MNXR60507_i), EC 2.8.1.8
   2 5'-deoxyadenosine + 2 L-methionine zwitterion + Lipoyl-[acp] <=> 2 S-adenosyl-L-methionine + 2 a sulfur acceptor + octanoyl-[acyl-carrier protein]  (intracellular)
   Genes: C548_221

2. protein N6-(octanoyl)lysine:sulfur sulfurtransferase (MNXR60506_i), EC 2.8.1.8
   2 5'-deoxyadenosine + 2 L-methionine zwitterion + a [lipoyl-carrier protein] N6-lipoyl-L-lysine <=> 2 S-adenosyl-L-methionine + Protein N6-(octanoyl)lysine + 2 a sulfur acceptor  (intracellular)
   Genes: C548_221